Fructose and mannose metabolism in Mycobacterium intracellulare MOTT-02
Subsystem of Path2Models BMID000000141303, a genome-scale metabolic model of Mycobacterium intracellulare MOTT-02. It holds 15 reactions and 16 genes.
The model assigns no subsystems; reactions are grouped by the KEGG pathway of their KEGG reaction, so a group may be only a fragment of its pathway. Arrows are two-way because the pipeline did not curate directions.

1. D-fructose-1,6-bisphosphate D-glyceraldehyde-3-phosphate-lyase (glycerone-phosphate-forming), EC 4.1.2.13
   D-fructofuranose 1,6-bisphosphate(4-) ⇌ D-glyceraldehyde 3-phosphate + glycerone phosphate  (intracellular)
   Genes: OCO_46950 or OCO_51100

2. D-glyceraldehyde-3-phosphate aldose-ketose-isomerase, EC 5.3.1.1
   glycerone phosphate ⇌ D-glyceraldehyde 3-phosphate  (intracellular)
   Genes: OCO_31920

3. D-Fructose 1-phosphate D-glyceraldehyde-3-phosphate-lyase, EC 4.1.2.13
   D-glyceraldehyde + glycerone phosphate ⇌ D-fructofuranose 1-phosphate(2-)  (intracellular)
   Genes: OCO_46950 or OCO_51100

4. L-Fuculose-1-phosphate lactaldehyde-lyase, EC 4.1.2.17
   (S)-lactaldehyde + glycerone phosphate ⇌ L-fuculose 1-phosphate(2-)  (intracellular)
   Genes: OCO_32870 or OCO_43290

5. ATP:D-fructose-6-phosphate 1-phosphotransferase, EC 2.7.1.11
   H(+) + D-fructofuranose 1,6-bisphosphate(4-) + ADP ⇌ ATP + beta-D-fructofuranose 6-phosphate(2-)  (intracellular)
   Genes: OCO_36770 or OCO_11280

6. D-Fructose-1,6-bisphosphate 1-phosphohydrolase, EC 3.1.3.11
   H2O + D-fructofuranose 1,6-bisphosphate(4-) ⇌ beta-D-fructofuranose 6-phosphate(2-) + phosphate  (intracellular)
   Genes: OCO_11280 or OCO_36770

7. ATP:D-fructose 6-phosphotransferase, EC 2.7.1.1, 2.7.1.4
   H(+) + ADP + beta-D-fructofuranose 6-phosphate(2-) ⇌ beta-D-fructofuranose + ATP  (intracellular)
   Genes: OCO_09240

8. D-Mannitol:NAD+ 2-oxidoreductase, EC 1.1.1.11, 1.1.1.67
   H(+) + NADH(2-) + beta-D-fructofuranose ⇌ D-mannitol + NAD(+)  (intracellular)
   Genes: OCO_47430

9. D-mannose-6-phosphate aldose-ketose-isomerase, EC 5.3.1.8
   beta-D-fructofuranose 6-phosphate(2-) ⇌ D-mannopyranose 6-phosphate(2-)  (intracellular)
   Genes: OCO_40770

10. D-mannose 6-phosphate 1,6-phosphomutase, EC 5.4.2.8
   alpha-D-mannose 1-phosphate(2-) ⇌ D-mannopyranose 6-phosphate(2-)  (intracellular)
   Genes: OCO_40790 or OCO_41520

11. diphosphate:D-fructose-6-phosphate 1-phosphotransferase, EC 2.7.1.90
   H(+) + D-fructofuranose 1,6-bisphosphate(4-) + phosphate ⇌ diphosphate(3-) + beta-D-fructofuranose 6-phosphate(2-)  (intracellular)
   Genes: OCO_11280 or OCO_36770

12. GTP:alpha-D-mannose-1-phosphate guanylyltransferase, EC 2.7.7.13
   H(+) + GTP + alpha-D-mannose 1-phosphate(2-) ⇌ diphosphate(3-) + GDP-alpha-D-mannose  (intracellular)
   Genes: OCO_40870

13. GDP-mannose 4,6-hydro-lyase (GDP-4-dehydro-6-deoxy-D-mannose-forming), EC 4.2.1.47
   H2O + GDP-4-dehydro-6-deoxy-alpha-D-mannose(2-) ⇌ GDP-alpha-D-mannose  (intracellular)
   Genes: OCO_31020 or OCO_31130

14. GDP:D-mannose-1-phosphate guanylyltransferase, EC 2.7.7.22
   H(+) + GDP-alpha-D-mannose + phosphate ⇌ H(+) + GDP(2-) + alpha-D-mannose 1-phosphate(2-)  (intracellular)
   Genes: OCO_40870

15. GDP-L-fucose:NADP+ 4-oxidoreductase (3,5-epimerizing), EC 1.1.1.271
   H(+) + GDP-4-dehydro-6-deoxy-alpha-D-mannose(2-) + NADPH ⇌ GDP-beta-L-fucose(2-) + NADP(+)  (intracellular)
   Genes: OCO_31010

Genes: OCO_46950, OCO_51100, OCO_31920, OCO_36770, OCO_11280, OCO_47430, OCO_09240, OCO_40770, OCO_40790, OCO_41520, OCO_31010, OCO_31020, OCO_31130, OCO_40870, OCO_32870, OCO_43290